Phosphatidylcholine Biosynthesis PC(20:4(8Z,11Z,14Z,17Z)/20:5(5Z,8Z,11Z,14Z,17Z)) (SMP0087113, PW088132)

Organism: Rattus norvegicus
Category: Metabolite Pathway / Metabolic
Propagated by homology from PW015627

Description
Phosphatidylcholines (PC) are a class of phospholipids that incorporate a phosphocholine headgroup into a diacylglycerol backbone. They are the most abundant phospholipid in eukaryotic cell membranes and has both structural and signalling roles. In eukaryotes, there exist two phosphatidylcholine biosynthesis pathways: the Kennedy pathway and the methylation pathway. The Kennedy pathway begins with the direct phosphorylation of free choline into phosphocholine followed by conversion into CDP-choline and subsequently phosphatidylcholine. It is the major synthesis route in animals. The methylation pathway involves the 3 successive methylations of phosphatidylethanolamine to form phosphatidylcholine. The first reaction of the Kennedy pathway involves the cytosol-localized enzyme choline/ethanolamine kinase catalyzing the conversion of choline into phosphocholine. Second, choline-phosphate cytidylyltransferase, localized to the endoplasmic reticulum membrane, catalyzes the conversion of phosphocholine to CDP-choline. Last, choline/ethanolaminephosphotransferase catalyzes phosphatidylcholine biosynthesis from CDP-choline. It requires either magnesium or manganese ions as cofactors. A parallel Kennedy pathway forms phosphatidylethanolamine from ethanolamine - the only difference being a different enzyme, ethanolamine-phosphate cytidylyltransferase, catalyzing the second step. Phosphatidylethanolamine is also synthesized from phosphatidylserine in the mitochondrial membrane by phosphatidylserine decarboxylase. Phosphatidylethanolamine funnels into the methylation pathway in which phosphatidylethanolamine N-methyltransferase (PEMT) then catalyzes three sequential N-methylation steps to convert phosphatidylethanolamine to phosphatidylcholine. PEMT uses S-adenosyl-L-methionine as a methyl donor.

Steps
1. PS(20:4(8Z,11Z,14Z,17Z)/20:5(5Z,8Z,11Z,14Z,17Z)) => Carbon dioxide + PE(20:4(8Z,11Z,14Z,17Z)/20:5(5Z,8Z,11Z,14Z,17Z)); enzyme: Phosphatidylserine decarboxylase proenzyme, mitochondrial (Pisd)
2. Transport: PE(20:4(8Z,11Z,14Z,17Z)/20:5(5Z,8Z,11Z,14Z,17Z)) [Endoplasmic Reticulum Membrane] => PE(20:4(8Z,11Z,14Z,17Z)/20:5(5Z,8Z,11Z,14Z,17Z)) [Mitochondrial membrane]
3. Transport: PE(20:4(8Z,11Z,14Z,17Z)/20:5(5Z,8Z,11Z,14Z,17Z)) [Mitochondrial Inner Membrane] => PE(20:4(8Z,11Z,14Z,17Z)/20:5(5Z,8Z,11Z,14Z,17Z)) [Mitochondrial membrane]
4. PE(20:4(8Z,11Z,14Z,17Z)/20:5(5Z,8Z,11Z,14Z,17Z)) + S-Adenosylmethionine => S-Adenosylhomocysteine + PE-NMe(20:4(8Z,11Z,14Z,17Z)/20:5(5Z,8Z,11Z,14Z,17Z)); enzyme: Phosphatidylethanolamine N-methyltransferase (Pemt)
5. PE-NMe(20:4(8Z,11Z,14Z,17Z)/20:5(5Z,8Z,11Z,14Z,17Z)) + S-Adenosylmethionine => S-Adenosylhomocysteine + PE-NMe2(20:4(8Z,11Z,14Z,17Z)/20:5(5Z,8Z,11Z,14Z,17Z)); enzyme: Phosphatidylethanolamine N-methyltransferase (Pemt); EC 2.1.1.71
6. PE-NMe2(20:4(8Z,11Z,14Z,17Z)/20:5(5Z,8Z,11Z,14Z,17Z)) + S-Adenosylmethionine => S-Adenosylhomocysteine + PC(20:4(8Z,11Z,14Z,17Z)/20:5(5Z,8Z,11Z,14Z,17Z)); enzyme: Phosphatidylethanolamine N-methyltransferase (Pemt); EC 2.1.1.71
7. Transport: PC(20:4(8Z,11Z,14Z,17Z)/20:5(5Z,8Z,11Z,14Z,17Z)) [Endoplasmic Reticulum Membrane] => PC(20:4(8Z,11Z,14Z,17Z)/20:5(5Z,8Z,11Z,14Z,17Z)) [Mitochondrial membrane]
8. Ethanolamine + Adenosine triphosphate => Adenosine diphosphate + Hydrogen Ion + O-Phosphoethanolamine; enzyme: Choline/ethanolamine kinase (Chka); EC 2.7.1.82
9. Cytidine triphosphate + O-Phosphoethanolamine => CDP-Ethanolamine + Pyrophosphate; enzyme: Ethanolamine-phosphate cytidylyltransferase (Pcyt2); EC 2.7.7.14
10. CDP-Ethanolamine + DG(20:4(8Z,11Z,14Z,17Z)/20:5(5Z,8Z,11Z,14Z,17Z)/0:0) => Cytidine monophosphate + PE(20:4(8Z,11Z,14Z,17Z)/20:5(5Z,8Z,11Z,14Z,17Z)); enzyme: Cholinephosphotransferase 1 (Chpt1)
11. Choline + Adenosine triphosphate => Adenosine diphosphate + Phosphorylcholine; enzyme: Choline/ethanolamine kinase (Chka)
12. Cytidine triphosphate + Phosphorylcholine => CDP-Choline + Pyrophosphate; enzyme: Choline-phosphate cytidylyltransferase (Pcyt1a); EC 2.7.7.15
13. CDP-Choline + DG(20:4(8Z,11Z,14Z,17Z)/20:5(5Z,8Z,11Z,14Z,17Z)/0:0) => Cytidine monophosphate + Hydrogen Ion + PC(20:4(8Z,11Z,14Z,17Z)/20:5(5Z,8Z,11Z,14Z,17Z)); enzyme: Cholinephosphotransferase 1 (Chpt1)

Proteins
Phosphatidylethanolamine N-methyltransferase (Pemt, Q08388); Phosphatidylserine decarboxylase proenzyme, mitochondrial (Pisd, D3ZAW2); Choline-phosphate cytidylyltransferase A (Pcyt1a, P19836); Ethanolamine-phosphate cytidylyltransferase (Pcyt2, O88637); Choline kinase alpha (Chka, Q01134); Cholinephosphotransferase 1 (Chpt1, Q66H21)

Metabolites
Adenosine diphosphate; Adenosine triphosphate; CDP-Choline; CDP-Ethanolamine; Carbon dioxide; Choline; Cytidine monophosphate; Cytidine triphosphate; DG(20:4(8Z,11Z,14Z,17Z)/20:5(5Z,8Z,11Z,14Z,17Z)/0:0); Ethanolamine; Hydrogen Ion; O-Phosphoethanolamine; PC(20:4(8Z,11Z,14Z,17Z)/20:5(5Z,8Z,11Z,14Z,17Z)); PE(20:4(8Z,11Z,14Z,17Z)/20:5(5Z,8Z,11Z,14Z,17Z)); PE-NMe(20:4(8Z,11Z,14Z,17Z)/20:5(5Z,8Z,11Z,14Z,17Z)); PE-NMe2(20:4(8Z,11Z,14Z,17Z)/20:5(5Z,8Z,11Z,14Z,17Z)); PS(20:4(8Z,11Z,14Z,17Z)/20:5(5Z,8Z,11Z,14Z,17Z)); Phosphorylcholine; Pyrophosphate; S-Adenosylhomocysteine; S-Adenosylmethionine

References
PMID 10493918, PMID 15489334, PMID 22673903, PMID 2166941, PMID 8381041